One subsystem of Path2Models BMID000000141707, a genome-scale metabolic model of Psychrobacter arcticus (strain DSM 17307 / 273-4): 46 reactions and 56 genes.
The model assigns no subsystems; reactions are grouped by the KEGG pathway of their KEGG reaction, so a group may be only a fragment of its pathway. Arrows are two-way because the pipeline did not curate directions.

reaction | equation | compartment | EC | gene rule | PMID
2-(Nomega-L-arginino)succinate arginine-lyase (fumarate-forming) | L-argininium(1+) + fumarate(2-) <-> (N(omega)-L-arginino)succinate(1-) | intracellular | 4.3.2.1 | Psyc_0088 or MetaCyc_GI3A_90_MONOMER | -
L-Citrulline:L-aspartate ligase (AMP-forming) | H(+) + diphosphate(3-) + AMP + (N(omega)-L-arginino)succinate(1-) <-> L-citrulline zwitterion + ATP + L-aspartate(1-) | intracellular | 6.3.4.5 | Psyc_1631 or MetaCyc_GI3A_1673_MONOMER | -
N-acetyl-L-citrulline amidohydrolase | H2O + N-acetyl-L-citrullinate <-> L-citrulline zwitterion + acetate | intracellular | 3.5.1.16, 3.5.1.- | Psyc_1768 or MetaCyc_GI3A_1811_MONOMER | -
N2-Acetyl-L-ornithine amidohydrolase | H2O + N(2)-acetyl-L-ornithine zwitterion <-> L-ornithinium(1+) + acetate | intracellular | 3.5.1.14, 3.5.1.16 | Psyc_1768 or Psyc_1198 or MetaCyc_GI3A_1811_MONOMER | -
N2-Acetyl-L-ornithine:L-glutamate N-acetyltransferase | L-ornithinium(1+) + N-acetyl-L-glutamate(2-) <-> N(2)-acetyl-L-ornithine zwitterion + L-glutamate | intracellular | 2.3.1.35 | Psyc_1198 or Psyc_1768 or MetaCyc_GI3A_1230_MONOMER | -
N2-Acetyl-L-ornithine:2-oxoglutarate aminotransferase | 2-oxoglutarate + N(2)-acetyl-L-ornithine zwitterion <-> 2-acetamido-5-oxopentanoate + L-glutamate | intracellular | 2.6.1.11 | Psyc_1057 or MetaCyc_GI3A_408_MONOMER or MetaCyc_GI3A_1088_MONOMER | -
N-acetyl-L-glutamate-5-semialdehyde:NADP+ 5-oxidoreductase (phosphrylating) | H(+) + N-acetyl-L-gamma-glutamyl phosphate(3-) + NADPH <-> 2-acetamido-5-oxopentanoate + NADP(+) + phosphate | intracellular | 1.2.1.38 | Psyc_1501 or MetaCyc_GI3A_1537_MONOMER | -
L-Glutamate:NADP+ oxidoreductase (deaminating) | H2O + NADP(+) + L-glutamate <-> H(+) + NH4(+) + 2-oxoglutarate + NADPH | intracellular | 1.4.1.13, 1.4.1.2, 1.4.1.3, 1.4.1.4 | Psyc_1670 or Psyc_1062 or Psyc_1873 or Psyc_1874 or MetaCyc_GI3A_1713_MONOMER or MetaCyc_GI3A_1917_MONOMER or MetaCyc_GI3A_1918_MONOMER | -
L-glutamate:NAD+ oxidoreductase (deaminating) | H2O + NAD(+) + L-glutamate <-> H(+) + NADH(2-) + NH4(+) + 2-oxoglutarate | intracellular | 1.4.1.2, 1.4.1.3, 1.4.1.4 | Psyc_1062 or Psyc_1670 or Psyc_1873 or Psyc_1874 or MetaCyc_GI3A_1093_MONOMER | -
N2-succinyl-L-ornithine:2-oxoglutarate 5-aminotransferase | N(2)-succinyl-L-ornithinate(1-) + 2-oxoglutarate <-> N-succinyl-L-glutamic 5-semialdehyde(2-) + L-glutamate | intracellular | 2.6.1.81 | MetaCyc_GI3A_1088_MONOMER | -
L-Glutamate:ammonia ligase (ADP-forming) | H(+) + L-glutamine zwitterion + ADP + phosphate <-> NH4(+) + ATP + L-glutamate | intracellular | 6.3.1.2 | Psyc_0975 or MetaCyc_GI3A_1004_MONOMER | -
(S)-1-pyrroline-5-carboxylate:NAD+ oxidoreductase | 2 H2O + (S)-1-pyrroline-5-carboxylate + NAD(+) <-> H(+) + NADH(2-) + L-glutamate | intracellular | 1.5.1.-, 1.5.1.12 | Psyc_1249 | -
(S)-1-pyrroline-5-carboxylate:NADP+ oxidoreductase | 2 H2O + (S)-1-pyrroline-5-carboxylate + NADP(+) <-> H(+) + NADPH + L-glutamate | intracellular | 1.5.1.12 | Psyc_1249 or MetaCyc_GI3A_1281_MONOMER | -
acetyl-CoA:L-glutamate N-acetyltransferase | H(+) + CoA + N-acetyl-L-glutamate(2-) <-> acetyl-CoA(4-) + L-glutamate | intracellular | 2.1.4.1, 2.3.1.1 | Psyc_1198 or Psyc_2089 or MetaCyc_GI3A_2142_MONOMER | -
L-Glutamate 5-semialdehyde:NAD+ oxidoreductase | H2O + L-glutamic 5-semialdehyde zwitterion + NAD(+) <-> 2 H(+) + NADH(2-) + L-glutamate | intracellular | 1.5.1.12 | Psyc_1249 | -
ATP:L-glutamate 5-phosphotransferase | ATP + L-glutamate <-> L-gamma-glutamyl phosphate(2-) + ADP | intracellular | 2.7.2.11 | Psyc_1503 or MetaCyc_GI3A_1539_MONOMER | -
L-glutamate-5-semialdehyde:NADP+ 5-oxidoreductase (phosphorylating) | H(+) + L-gamma-glutamyl phosphate(2-) + NADPH <-> L-glutamic 5-semialdehyde zwitterion + NADP(+) + phosphate | intracellular | 1.2.1.41 | Psyc_0293 or MetaCyc_GI3A_302_MONOMER | -
R03314 | H(+) + H2O + (S)-1-pyrroline-5-carboxylate <-> L-glutamic 5-semialdehyde zwitterion | intracellular | - | - | -
L-Proline:NADP+ 5-oxidoreductase | 2 H(+) + (S)-1-pyrroline-5-carboxylate + NADPH <-> L-proline + NADP(+) | intracellular | 1.5.1.2 | Psyc_0165 or Psyc_1249 or MetaCyc_GI3A_167_MONOMER | -
trans-4-Hydroxy-L-proline:NADP+ 5-oxidoreductase | H(+) + H(+) + NADPH + 1-pyrroline-3-hydroxy-5-carboxylate <-> NADP(+) + trans-4-hydroxy-L-proline zwitterion | intracellular | 1.5.1.12, 1.5.1.2 | Psyc_0165 | -
trans-4-Hydroxy-L-proline:NAD+ 5-oxidoreductase | H(+) + H(+) + NADH(2-) + 1-pyrroline-3-hydroxy-5-carboxylate <-> NAD(+) + trans-4-hydroxy-L-proline zwitterion | intracellular | 1.5.1.12, 1.5.1.2 | Psyc_0165 | -
trans-4-Hydroxy-L-proline:(acceptor) oxidoreductase | H(+) + FADH2 + 1-pyrroline-3-hydroxy-5-carboxylate <-> trans-4-hydroxy-L-proline zwitterion + FAD | intracellular | 1.5.-.-, 1.5.1.12, 1.5.99.8 | Psyc_0165 | -
L-Proline:NAD+ 5-oxidoreductase | H(+) + H(+) + NADH(2-) + (S)-1-pyrroline-5-carboxylate <-> L-proline + NAD(+) | intracellular | 1.5.1.2, 1.5.99.8 | Psyc_0165 or Psyc_1249 | -
L-1-Pyrroline-3-hydroxy-5-carboxylate:NAD+ oxidoreductase | 2 H2O + NAD(+) + 1-pyrroline-3-hydroxy-5-carboxylate <-> H(+) + NADH(2-) + 4-hydroxy-L-glutamate(1-) | intracellular | 1.5.1.-, 1.5.1.12 | Psyc_1249 or MetaCyc_GI3A_1281_MONOMER | -
L-1-Pyrroline-3-hydroxy-5-carboxylate:NADP+ oxidoreductase | 2 H2O + NADP(+) + 1-pyrroline-3-hydroxy-5-carboxylate <-> H(+) + 4-hydroxy-L-glutamate(1-) + NADPH | intracellular | 1.5.1.12 | Psyc_1249 | -
L-erythro-4-Hydroxyglutamate:NAD+ oxidoreductase | H2O + L-4-hydroxyglutamate semialdehyde + NAD(+) <-> 2 H(+) + NADH(2-) + 4-hydroxy-L-glutamate(1-) | intracellular | 1.5.1.12, 1.5.99.8 | Psyc_1249 | -
4-aminobutanal:NAD+ 1-oxidoreductase | H2O + 4-ammoniobutanal + NAD(+) <-> 2 H(+) + NADH(2-) + 4-aminobutanoate | intracellular | 1.2.1.-, 1.2.1.19, 1.2.1.3 | Psyc_1350 or Psyc_1612 | -
4-Aminobutyraldehyde:NAD+ oxidoreductase | H2O + 4-ammoniobutanal + NADP(+) <-> 2 H(+) + 4-aminobutanoate + NADPH | intracellular | 1.2.1.3 | Psyc_1350 or Psyc_1612 | -
N4-Acetylaminobutanal:NAD+ oxidoreductase | 2 H(+) + NADH(2-) + 4-acetamidobutanoate <-> 4-acetamidobutanal + H2O + NAD(+) | intracellular | 1.2.1.3 | Psyc_1350 or Psyc_1612 or MetaCyc_GI3A_1654_MONOMER or MetaCyc_GI3A_1382_MONOMER | -
N-Acetylputrescine:oxygen oxidoreductase(deaminating)(flavin-containing) | H(+) + NH4(+) + 4-acetamidobutanal + hydrogen peroxide <-> H(+) + N-acetylputrescinium + H2O + dioxygen | intracellular | 1.4.3.4 | Psyc_1152 or MetaCyc_GI3A_868_MONOMER or MetaCyc_GI3A_1184_MONOMER | -
N-succinyl-L-glutamate 5-semialdehyde:NAD+ oxidoreductase | 2 H(+) + NADH(2-) + N-(3-carboxylatopropanoyl)-L-glutamate(3-) <-> N-succinyl-L-glutamic 5-semialdehyde(2-) + H2O + NAD(+) | intracellular | 1.2.1.71 | MetaCyc_GI3A_1654_MONOMER | -
L-proline:(acceptor) oxidoreductase | H(+) + AH2 + (S)-1-pyrroline-5-carboxylate <-> L-proline + an oxidized electron acceptor | intracellular | 1.5.99.8 | Psyc_1249 or Psyc_0165 | -
L-ornithine ammonia-lyase (cyclizing; L-proline-forming) | L-ornithinium(1+) <-> L-proline + NH4(+) | intracellular | 4.3.1.12 | Psyc_1391 or MetaCyc_GI3A_1424_MONOMER | -
L-Glutamine amidohydrolase | H2O + L-glutamine zwitterion <-> NH4(+) + L-glutamate | intracellular | 1.4.1.13, 1.4.7.1, 3.5.1.2, 3.5.1.38, 4.3.3.6, 6.3.5.4, 6.3.5.5 | Psyc_0975 or MetaCyc_GI3A_689_MONOMER or MetaCyc_GI3A_692_MONOMER or MetaCyc_GI3A_841_MONOMER or MetaCyc_GI3A_842_MONOMER or MetaCyc_GI3A_1917_MONOMER or MetaCyc_GI3A_1918_MONOMER | -
N-succinyl-L-glutamate amidohydrolase | succinate(2-) + L-glutamate <-> N-(3-carboxylatopropanoyl)-L-glutamate(3-) + H2O | intracellular | 3.5.1.96 | - | -
ATP:carbamate phosphotransferase | 2 H(+) + carbamoyl phosphate(2-) + ADP <-> CO(2) + NH4(+) + ATP | intracellular | 2.7.2.2 | - | -
L-ornithine carboxy-lyase (putrescine-forming) | H(+) + L-ornithinium(1+) <-> putrescine + CO(2) | intracellular | 4.1.1.17 | Psyc_0029 or MetaCyc_GI3A_29_MONOMER | -
carboxyspermidine carboxy-lyase (spermidine-forming) | H(+) + carboxyspermidine <-> spermidine(3+) + CO(2) | intracellular | 4.1.1.-, 4.1.1.96 | Psyc_0913 | -
carboxynorspermidine carboxy-lyase (norspermidine-forming) | H(+) + carboxynorspermidine <-> CO(2) + bis(3-azaniumylpropyl)azanium | intracellular | 4.1.1.-, 4.1.1.96 | Psyc_0913 | -
N2-succinyl-L-arginine iminohydrolase (decarboxylating) | 2 H(+) + N(2)-(3-carboxylatopropionyl)-L-arginine(1-) + 2 H2O <-> N(2)-succinyl-L-ornithinate(1-) + CO(2) + 2 NH4(+) | intracellular | 2.6.1.69, 3.5.3.23 | - | -
urea-1-carboxylate amidohydrolase | 3 H(+) + urea-1-carboxylate + H2O <-> 2 CO(2) + 2 NH4(+) | intracellular | 3.5.1.54 | MetaCyc_GI3A_1130_MONOMER or MetaCyc_GI3A_1131_MONOMER | -
N-Carbamoylsarcosine amidohydrolase | 2 H(+) + N-carbamoylsarcosinate + H2O <-> CO(2) + NH4(+) + sarcosine | intracellular | 3.5.1.59 | - | -
Creatinine iminohydrolase | H(+) + creatinine + H2O <-> NH4(+) + N-methylhydantoin | intracellular | 3.5.4.1, 3.5.4.21 | - | -
N-Methylimidazolidine-2,4-dione amidohydrolase (ATP-hydrolysing) | 2 H(+) + N-carbamoylsarcosinate + ADP + phosphate <-> N-methylhydantoin + 2 H2O + ATP | intracellular | 3.5.2.14 | Psyc_1449 or MetaCyc_GI3A_1486_MONOMER | -
Carbamoyl-phosphate:L-ornithine carbamoyltransferase | H(+) + L-citrulline zwitterion + phosphate <-> L-ornithinium(1+) + carbamoyl phosphate(2-) | intracellular | 2.1.3.3 | MetaCyc_GI3A_986_MONOMER | -
ATP:N-acetyl-L-glutamate 5-phosphotransferase | ATP + N-acetyl-L-glutamate(2-) <-> N-acetyl-L-gamma-glutamyl phosphate(3-) + ADP | intracellular | 2.7.2.8 | Psyc_0579 or MetaCyc_GI3A_603_MONOMER | -

Genes: Psyc_1631, MetaCyc_GI3A_1673_MONOMER, Psyc_0088, MetaCyc_GI3A_90_MONOMER, Psyc_1062, Psyc_1670, Psyc_1873, Psyc_1874, MetaCyc_GI3A_1093_MONOMER, MetaCyc_GI3A_1713_MONOMER, MetaCyc_GI3A_1917_MONOMER, MetaCyc_GI3A_1918_MONOMER, Psyc_0975, MetaCyc_GI3A_1004_MONOMER, Psyc_1249, MetaCyc_GI3A_1281_MONOMER, Psyc_1198, Psyc_2089, MetaCyc_GI3A_2142_MONOMER, Psyc_0579, MetaCyc_GI3A_603_MONOMER, Psyc_1501, MetaCyc_GI3A_1537_MONOMER, Psyc_1057, MetaCyc_GI3A_408_MONOMER, MetaCyc_GI3A_1088_MONOMER, Psyc_1768, MetaCyc_GI3A_1811_MONOMER, MetaCyc_GI3A_1230_MONOMER, Psyc_0165, MetaCyc_GI3A_167_MONOMER, Psyc_1449, MetaCyc_GI3A_1486_MONOMER, Psyc_0029, MetaCyc_GI3A_29_MONOMER, Psyc_1503, MetaCyc_GI3A_1539_MONOMER, Psyc_0293, MetaCyc_GI3A_302_MONOMER, Psyc_1350, Psyc_1612, Psyc_1152, MetaCyc_GI3A_868_MONOMER, MetaCyc_GI3A_1184_MONOMER, MetaCyc_GI3A_1654_MONOMER, MetaCyc_GI3A_1382_MONOMER, Psyc_1391, MetaCyc_GI3A_1424_MONOMER, Psyc_0913, MetaCyc_GI3A_689_MONOMER, MetaCyc_GI3A_692_MONOMER, MetaCyc_GI3A_841_MONOMER, MetaCyc_GI3A_842_MONOMER, MetaCyc_GI3A_1130_MONOMER, MetaCyc_GI3A_1131_MONOMER, MetaCyc_GI3A_986_MONOMER

Subsystem: Arginine and proline metabolism